Pentose phosphate pathway in Helicobacter pylori Hp M9
Subsystem of AGORA2 Helicobacter pylori Hp M9, a genome-scale metabolic model of Helicobacter pylori Hp M9, version 2.01. It holds 19 reactions and 14 genes.
Reactions are grouped by the subsystem they have in other AGORA2 strains.

1. arabinose isomerase, EC 5.3.1.3
   D-Arabinose <-> D-ribulose  (cytoplasm)

2. D-ribulokinase (reversible), EC 2.7.1.16, 2.7.1.47
   ATP + D-ribulose <-> ADP + H+ + D-ribulose 5-phosphate(2-)  (cytoplasm)
   KEGG R01526; MetaNetX MNXR103432

3. Ribulose 5-Phosphate 3-Epimerase, EC 5.1.3.1
   D-ribulose 5-phosphate(2-) <-> D-xylulose 5-phosphate(2-)  (cytoplasm)
   Genes: AYS56_RS07645 or WP_000861425.1
   KEGG R01529; MetaNetX MNXR104083

4. D-xylulose-5-phosphate:thiamin diphosphate glycolaldehydetransferase
   H+ + Thiamine diphosphate + D-xylulose 5-phosphate(2-) <-> alpha,beta-Dihydroxyethyl-ThDP + Glyceraldehyde 3-phosphate  (cytoplasm)
   Genes: WP_001879099.1

5. Transaldolase, EC 2.2.1.2
   Glyceraldehyde 3-phosphate + Sedoheptulose 7-phosphate <-> D-Erythrose 4-phosphate + D-Fructose 6-phosphate  (cytoplasm)
   Genes: 992125.3.1521_41.peg
   KEGG R01827; MetaNetX MNXR104715

6. Sedoheptulose 1,7-bisphosphate D-glyceraldehyde-3-phosphate-lyase, EC 4.1.2.13
   Sedoheptulose 1,7-bisphosphate <-> Dihydroxyacetone phosphate + D-Erythrose 4-phosphate  (cytoplasm)
   Genes: AYS56_RS00815
   MetaNetX MNXR2186

7. Transketolase, EC 2.2.1.1
   D-Erythrose 4-phosphate + D-xylulose 5-phosphate(2-) <-> D-Fructose 6-phosphate + Glyceraldehyde 3-phosphate  (cytoplasm)
   Genes: 992125.3.482_42.peg
   KEGG R01830; MetaNetX MNXR104869

8. Transketolase, EC 2.2.1.1
   alpha-D-Ribose 5-phosphate + D-xylulose 5-phosphate(2-) <-> Glyceraldehyde 3-phosphate + Sedoheptulose 7-phosphate  (cytoplasm)
   Genes: 992125.3.482_42.peg
   MetaNetX MNXR104868

9. beta-D-Glucose-6-phosphateNADP+ 1-oxoreductase, EC 1.1.1.49
   beta-D-glucose 6-phosphate + NADP+ <-> 6-phospho-D-glucono-1,5-lactone + H+ + NADPH  (cytoplasm)
   Genes: 992125.3.276_46.peg
   MetaNetX MNXR2456

10. Glucose 6-Phosphate Dehydrogenase, EC 1.1.1.363, 1.1.1.49
   D-Glucose 6-phosphate + NADP+ <-> 6-phospho-D-glucono-1,5-lactone + H+ + NADPH  (cytoplasm)
   Genes: 992125.3.276_46.peg
   Rhea 15844; KEGG R00835; MetaNetX MNXR99907

11. 6-Phosphogluconolactonase, EC 3.1.1.31
   6-phospho-D-glucono-1,5-lactone + H2O -> 6-Phospho-D-gluconate + H+  (cytoplasm)
   Genes: 992125.3.275_31.peg
   Rhea 12559; KEGG R02035; MetaNetX MNXR102539

12. 6-phosphogluconate dehydratase, EC 4.2.1.12
   6-Phospho-D-gluconate -> 2-Dehydro-3-deoxy-D-gluconate 6-phosphate + H2O  (cytoplasm)
   Genes: 992125.3.277_2.peg
   MetaNetX MNXR1874

13. 2-dehydro-3-deoxy-phosphogluconate aldolase, EC 4.1.2.14
   2-Dehydro-3-deoxy-D-gluconate 6-phosphate -> Glyceraldehyde 3-phosphate + Pyruvate  (cytoplasm)

14. Glucose dehydrogenase (ubiquinone-8 as acceptor), periplasmatic
   D-glucose [periplasm] + H2O [periplasm] + Ubiquinone-8 [cytoplasm] -> D-gluconate [periplasm] + H+ [periplasm] + Ubiquinol-8 [cytoplasm]

15. gluconokinase, EC 2.7.1.12
   ATP + D-gluconate -> 6-Phospho-D-gluconate + ADP + H+  (cytoplasm)
   Rhea 19436; KEGG R01737; MetaNetX MNXR100390

16. ATP:Sedoheptulose 1-Phosphotransferase, EC 2.7.1.3
   Sedoheptulose + ATP <-> Sedoheptulose 1-phosphate + ADP + H+  (cytoplasm)
   Genes: WP_033590622.1
   KEGG R03819

17. Phosphopentomutase, EC 5.4.2.-, 5.4.2.2, 5.4.2.7
   alpha-D-Ribose 1-phosphate <-> alpha-D-Ribose 5-phosphate  (cytoplasm)
   Genes: AYS56_RS05885 or WP_001172174.1
   MetaNetX MNXR103115

18. Phosphoribosylpyrophosphate Synthetase, EC 2.7.6.1
   ATP + alpha-D-Ribose 5-phosphate <-> AMP + H+ + 5-Phospho-alpha-D-ribose 1-diphosphate  (cytoplasm)
   Genes: WP_001879206.1 or AYS56_RS04145
   MetaNetX MNXR103215

19. 2-Deoxy-D-Ribose 1-Phosphate 1, 5-Phosphomutase Ec:5.4.2.7
   2-Deoxy-D-ribose 1-phosphate <-> 2-deoxy-D-ribose 5-phosphate(2-)  (cytoplasm)
   Genes: WP_001172174.1 or AYS56_RS05885
   MetaNetX MNXR4396